Transport reactions in Homo sapiens (part 7 of 15)
Subsystem of ecModel_batch (SysBioChalmers/EnzymeConstrained_humanModels), a genome-scale metabolic model of Homo sapiens. It holds 3328 reactions and 348 genes.

1344. Chenodeoxycholic acid 3-sulfate transport via bicarbonate countertransport (reversible) (HC02220t_REV)
   HCO3- [extracellular] + sulfochenodeoxycholate [cytosol] → HCO3- [cytosol] + sulfochenodeoxycholate [extracellular]
   Genes: SLCO1B3

1345. HMR_5448
   HCO3- [cytosol] + 2 Na+ [cytosol] → HCO3- [extracellular] + 2 Na+ [extracellular]
   Genes: SLC4A4

1346. Coprostanol transport via bicarbonate countertransport (reversible) (COPROSTt_REV)
   HCO3- [extracellular] + Coprostanol [cytosol] → HCO3- [cytosol] + Coprostanol [extracellular]
   Genes: SLCO1B3 or SLC51A

1347. Coprostanol transport via bicarbonate countertransport (COPROSTt)
   HCO3- [cytosol] + Coprostanol [extracellular] → HCO3- [extracellular] + Coprostanol [cytosol]
   Genes: SLCO1B3 or SLC51A

1348. Coprostanol ABC bile acid transporter (COPROSTabc)
   ATP [cytosol] + H2O [cytosol] + Coprostanol [cytosol] → ADP [cytosol] + H+ [cytosol] + Pi [cytosol] + Coprostanol [extracellular]
   Genes: ABCC3 or ABCC4

1349. Deoxycholic acid 3-sulfate transport via bicarbonate countertransport (reversible) (DCA3St_REV)
   HCO3- [extracellular] + Deoxycholic acid 3-sulfate [cytosol] → HCO3- [cytosol] + Deoxycholic acid 3-sulfate [extracellular]
   Genes: SLCO1B3

1350. Deoxycholic acid 3-sulfate transport via bicarbonate countertransport (DCA3St)
   HCO3- [cytosol] + Deoxycholic acid 3-sulfate [extracellular] → HCO3- [extracellular] + Deoxycholic acid 3-sulfate [cytosol]
   Genes: SLCO1B3

1351. Deoxycholic acid 3-sulfate ABC bile acid transporter (DCA3Sabc)
   ATP [cytosol] + H2O [cytosol] + Deoxycholic acid 3-sulfate [cytosol] → ADP [cytosol] + H+ [cytosol] + Pi [cytosol] + Deoxycholic acid 3-sulfate [extracellular]
   Genes: ABCC3 or ABCG2 or ABCC4

1352. Glycocholic acid 3-sulfate transport via bicarbonate countertransport (reversible) (GCA3St_REV)
   HCO3- [extracellular] + Glycocholic acid 3-sulfate [cytosol] → HCO3- [cytosol] + Glycocholic acid 3-sulfate [extracellular]
   Genes: SLCO1B3

1353. Glycocholic acid 3-sulfate transport via bicarbonate countertransport (GCA3St)
   HCO3- [cytosol] + Glycocholic acid 3-sulfate [extracellular] → HCO3- [extracellular] + Glycocholic acid 3-sulfate [cytosol]
   Genes: SLCO1B3

1354. Glycocholic acid 3-sulfate ABC bile acid transporter (GCA3Sabc)
   ATP [cytosol] + H2O [cytosol] + Glycocholic acid 3-sulfate [cytosol] → ADP [cytosol] + H+ [cytosol] + Pi [cytosol] + Glycocholic acid 3-sulfate [extracellular]
   Genes: ABCC3 or ABCG2 or ABCC4

1355. Glycochenodeoxycholic acid 3-sulfate via bicarbonate countertransport (reversible) (GCDCA3St_REV)
   HCO3- [extracellular] + Glycochenodeoxycholic acid 3-sulfate [cytosol] → HCO3- [cytosol] + Glycochenodeoxycholic acid 3-sulfate [extracellular]
   Genes: SLCO1B3

1356. Glycochenodeoxycholic acid 3-sulfate via bicarbonate countertransport (GCDCA3St)
   HCO3- [cytosol] + Glycochenodeoxycholic acid 3-sulfate [extracellular] → HCO3- [extracellular] + Glycochenodeoxycholic acid 3-sulfate [cytosol]
   Genes: SLCO1B3

1357. Glycochenodeoxycholic acid 3-sulfate ABC bile acid transporter (GCDCA3Sabc)
   ATP [cytosol] + H2O [cytosol] + Glycochenodeoxycholic acid 3-sulfate [cytosol] → ADP [cytosol] + H+ [cytosol] + Pi [cytosol] + Glycochenodeoxycholic acid 3-sulfate [extracellular]
   Genes: ABCC3 or ABCG2 or ABCC4

1358. Glycodeoxycholic acid 3-sulfate via bicarbonate countertransport (reversible) (GDCA3St_REV)
   HCO3- [extracellular] + Glycodeoxycholic acid 3-sulfate [cytosol] → HCO3- [cytosol] + Glycodeoxycholic acid 3-sulfate [extracellular]
   Genes: SLCO1B3

1359. Glycodeoxycholic acid 3-sulfate via bicarbonate countertransport (GDCA3St)
   HCO3- [cytosol] + Glycodeoxycholic acid 3-sulfate [extracellular] → HCO3- [extracellular] + Glycodeoxycholic acid 3-sulfate [cytosol]
   Genes: SLCO1B3

1360. Glycodeoxycholic acid 3-sulfate ABC bile acid transporter (GDCA3Sabc)
   ATP [cytosol] + H2O [cytosol] + Glycodeoxycholic acid 3-sulfate [cytosol] → ADP [cytosol] + H+ [cytosol] + Pi [cytosol] + Glycodeoxycholic acid 3-sulfate [extracellular]
   Genes: ABCC3 or ABCG2 or ABCC4

1361. Glycoursodeoxycholic acid 3-sulfate via bicarbonate countertransport (reversible) (GUDCA3St_REV)
   HCO3- [extracellular] + Glycoursodeoxycholic acid 3-sulfate [cytosol] → HCO3- [cytosol] + Glycoursodeoxycholic acid 3-sulfate [extracellular]
   Genes: SLCO1B3

1362. Glycoursodeoxycholic acid 3-sulfate via bicarbonate countertransport (GUDCA3St)
   HCO3- [cytosol] + Glycoursodeoxycholic acid 3-sulfate [extracellular] → HCO3- [extracellular] + Glycoursodeoxycholic acid 3-sulfate [cytosol]
   Genes: SLCO1B3

1363. Glycoursodeoxycholic acid 3-sulfate ABC bile acid transporter (GUDCA3Sabc)
   ATP [cytosol] + H2O [cytosol] + Glycoursodeoxycholic acid 3-sulfate [cytosol] → ADP [cytosol] + H+ [cytosol] + Pi [cytosol] + Glycoursodeoxycholic acid 3-sulfate [extracellular]
   Genes: ABCC3 or ABCG2 or ABCC4

1364. hyocholic acid transport via bicarbonate countertransport (reversible) (HYOCHOLt_REV)
   HCO3- [extracellular] + Hyocholic acid; gamma-Muricholate [cytosol] → HCO3- [cytosol] + Hyocholic acid; gamma-Muricholate [extracellular]
   Genes: SLCO1B3 or SLC51A

1365. hyocholic acid transport via bicarbonate countertransport (HYOCHOLt)
   HCO3- [cytosol] + Hyocholic acid; gamma-Muricholate [extracellular] → HCO3- [extracellular] + Hyocholic acid; gamma-Muricholate [cytosol]
   Genes: SLCO1B3 or SLC51A

1366. hyocholic acid ABC bile acid transporter (HYOCHOLabc)
   ATP [cytosol] + H2O [cytosol] + Hyocholic acid; gamma-Muricholate [cytosol] → ADP [cytosol] + H+ [cytosol] + Pi [cytosol] + Hyocholic acid; gamma-Muricholate [extracellular]
   Genes: ABCC3

1367. Isochenodeoxycholic acid transport via bicarbonate countertransport (reversible) (ICDCHOLt_REV)
   HCO3- [extracellular] + Isochenodeoxycholic acid; 3beta,7alpha-Dihydroxy-5beta-cholanic acid [cytosol] → HCO3- [cytosol] + Isochenodeoxycholic acid; 3beta,7alpha-Dihydroxy-5beta-cholanic acid [extracellular]
   Genes: SLCO1B3 or SLC51A

1368. Isochenodeoxycholic acid transport via bicarbonate countertransport (ICDCHOLt)
   HCO3- [cytosol] + Isochenodeoxycholic acid; 3beta,7alpha-Dihydroxy-5beta-cholanic acid [extracellular] → HCO3- [extracellular] + Isochenodeoxycholic acid; 3beta,7alpha-Dihydroxy-5beta-cholanic acid [cytosol]
   Genes: SLCO1B3 or SLC51A

1369. Isochenodeoxycholic acid ABC bile acid transporter (ICDCHOLabc)
   ATP [cytosol] + H2O [cytosol] + Isochenodeoxycholic acid; 3beta,7alpha-Dihydroxy-5beta-cholanic acid [cytosol] → ADP [cytosol] + H+ [cytosol] + Pi [cytosol] + Isochenodeoxycholic acid; 3beta,7alpha-Dihydroxy-5beta-cholanic acid [extracellular]
   Genes: ABCC3 or ABCC4

1370. Isocholic acid transport via bicarbonate countertransport (reversible) (ISOCHOLt_REV)
   HCO3- [extracellular] + Isochenodeoxycholic acid; 3beta,7alpha,12alpha-Trihydroxy-5beta-cholanic acid [cytosol] → HCO3- [cytosol] + Isochenodeoxycholic acid; 3beta,7alpha,12alpha-Trihydroxy-5beta-cholanic acid [extracellular]
   Genes: SLCO1B3 or SLC51A

1371. Isocholic acid transport via bicarbonate countertransport (ISOCHOLt)
   HCO3- [cytosol] + Isochenodeoxycholic acid; 3beta,7alpha,12alpha-Trihydroxy-5beta-cholanic acid [extracellular] → HCO3- [extracellular] + Isochenodeoxycholic acid; 3beta,7alpha,12alpha-Trihydroxy-5beta-cholanic acid [cytosol]
   Genes: SLCO1B3 or SLC51A

1372. Isocholic acid ABC bile acid transporter (ISOCHOLabc)
   ATP [cytosol] + H2O [cytosol] + Isochenodeoxycholic acid; 3beta,7alpha,12alpha-Trihydroxy-5beta-cholanic acid [cytosol] → ADP [cytosol] + H+ [cytosol] + Pi [cytosol] + Isochenodeoxycholic acid; 3beta,7alpha,12alpha-Trihydroxy-5beta-cholanic acid [extracellular]
   Genes: ABCC3 or ABCC4

1373. Lithocholic acid 3-sulfate transport via bicarbonate countertransport (reversible) (LCA3St_REV)
   HCO3- [extracellular] + Lithocholic acid 3-sulfate [cytosol] → HCO3- [cytosol] + Lithocholic acid 3-sulfate [extracellular]
   Genes: SLCO1B3

1374. Lithocholic acid 3-sulfate transport via bicarbonate countertransport (LCA3St)
   HCO3- [cytosol] + Lithocholic acid 3-sulfate [extracellular] → HCO3- [extracellular] + Lithocholic acid 3-sulfate [cytosol]
   Genes: SLCO1B3

1375. Lithocholic acid 3-sulfate ABC bile acid transporter (LCA3Sabc)
   ATP [cytosol] + H2O [cytosol] + Lithocholic acid 3-sulfate [cytosol] → ADP [cytosol] + H+ [cytosol] + Pi [cytosol] + Lithocholic acid 3-sulfate [extracellular]
   Genes: ABCC3 or ABCG2 or ABCC4

1376. Taurocholic acid 3-sulfate transport via bicarbonate countertransport (reversible) (TCA3St_REV)
   HCO3- [extracellular] + Taurocholic acid 3-sulfate [cytosol] → HCO3- [cytosol] + Taurocholic acid 3-sulfate [extracellular]
   Genes: SLCO1B3

1377. HMR_6086
   glutathionyl-leukotriene C4 [cytosol] + HCO3- [cytosol] + sulfoglycolithocholate [extracellular] → glutathionyl-leukotriene C4 [extracellular] + HCO3- [extracellular] + sulfoglycolithocholate [cytosol]
   Genes: SLCO1A2 and SLCO1B3

1378. Taurochenodeoxycholic acid 3-sulfate transport via bicarbonate countertransport (reversible) (TCDCA3St_REV)
   HCO3- [extracellular] + Taurochenodeoxycholic acid 3-sulfate [cytosol] → HCO3- [cytosol] + Taurochenodeoxycholic acid 3-sulfate [extracellular]
   Genes: SLCO1B3

1379. HMR_6091
   HCO3- [cytosol] + S-glutathionyl-ethacrynic acid [cytosol] + sulfotaurolithocholate [extracellular] → HCO3- [extracellular] + S-glutathionyl-ethacrynic acid [extracellular] + sulfotaurolithocholate [cytosol]
   Genes: SLCO1A2 and SLCO1B3

1380. Taurodeoxycholic acid 3-sulfate transport via bicarbonate countertransport (reversible) (TDCA3St_REV)
   HCO3- [extracellular] + Taurodeoxycholic acid 3-sulfate [cytosol] → HCO3- [cytosol] + Taurodeoxycholic acid 3-sulfate [extracellular]
   Genes: SLCO1B3

1381. HMR_6096
   HCO3- [cytosol] + thyroxine [extracellular] → HCO3- [extracellular] + thyroxine [cytosol]
   Genes: SLCO4A1

1382. taurohyocholic acid transport via bicarbonate countertransport (reversible) (THYOCHOLt_REV)
   HCO3- [extracellular] + Taurohyocholic acid; N-(3alpha,6alpha,7alpha-Trihydroxy-5beta-cholan-24-oyl)taurine [cytosol] → HCO3- [cytosol] + Taurohyocholic acid; N-(3alpha,6alpha,7alpha-Trihydroxy-5beta-cholan-24-oyl)taurine [extracellular]
   Genes: SLCO1B3 or SLC51A

1383. HMR_6098
   HCO3- [cytosol] + triiodothyronine [extracellular] → HCO3- [extracellular] + triiodothyronine [cytosol]
   Genes: SLCO4A1 or SLCO1B3

1384. Tauroursodeoxycholic acid 3-sulfate transport via bicarbonate countertransport (reversible) (TUDCA3St_REV)
   HCO3- [extracellular] + Tauroursodeoxycholic acid 3-sulfate [cytosol] → HCO3- [cytosol] + Tauroursodeoxycholic acid 3-sulfate [extracellular]
   Genes: SLCO1B3

1385. HMR_6101
   HCO3- [cytosol] + prostaglandin E2 [extracellular] → HCO3- [extracellular] + prostaglandin E2 [cytosol]
   Genes: SLCO4A1 or SLCO3A1

1386. Ursocholic acid transport via bicarbonate countertransport (reversible) (UCHOLt_REV)
   HCO3- [extracellular] + Ursocholic acid; 3alpha,7beta,12alpha-Trihydroxy-5beta-cholan-24-oic acid; 3alpha,7beta,12alpha-Trihydroxy-5beta-cholanic acid; 7beta-Hydroxyisocholic acid; 7-Epicholic acid [cytosol] → HCO3- [cytosol] + Ursocholic acid; 3alpha,7beta,12alpha-Trihydroxy-5beta-cholan-24-oic acid; 3alpha,7beta,12alpha-Trihydroxy-5beta-cholanic acid; 7beta-Hydroxyisocholic acid; 7-Epicholic acid [extracellular]
   Genes: SLCO1B3 or SLC51A

1387. HMR_6129
   estrone 3-sulfate [extracellular] + HCO3- [cytosol] → estrone 3-sulfate [cytosol] + HCO3- [extracellular]
   Genes: SLCO4A1 or SLCO1B3 or SLCO3A1

1388. HMR 7944 (HMR_7944)
   estrone 3-sulfate [cytosol] → estrone 3-sulfate [endoplasmic reticulum]

1389. (reversible) (HMR_7944_REV)
   estrone 3-sulfate [endoplasmic reticulum] → estrone 3-sulfate [cytosol]

1390. Ursodeoxycholic acid 3-sulfate transport via bicarbonate countertransport (reversible) (UDCA3St_REV)
   HCO3- [extracellular] + Ursodeoxycholic acid 3-sulfate [cytosol] → HCO3- [cytosol] + Ursodeoxycholic acid 3-sulfate [extracellular]
   Genes: SLCO1B3

1391. HMR_6532
   2 chloride [extracellular] + HCO3- [cytosol] → 2 chloride [cytosol] + HCO3- [extracellular]
   Genes: SLC4A8 or SLC26A6

1392. Ursodeoxycholic acid transport via bicarbonate countertransport (reversible) (UDCHOLt_REV)
   HCO3- [extracellular] + ursodeoxycholate [cytosol] → HCO3- [cytosol] + ursodeoxycholate [extracellular]
   Genes: SLCO1B3 or SLC51A

1393. HMR_6534
   chloride [extracellular] + 2 HCO3- [cytosol] → chloride [cytosol] + 2 HCO3- [extracellular]
   Genes: SLC26A2

1394. HMR_7651
   estradiol-17beta 3-glucuronide [extracellular] + HCO3- [cytosol] → estradiol-17beta 3-glucuronide [cytosol] + HCO3- [extracellular]
   Genes: SLCO4A1 or SLCO1B3

1395. HMR_7650
   ATP [cytosol] + estradiol-17beta 3-glucuronide [cytosol] + H2O [cytosol] → ADP [cytosol] + estradiol-17beta 3-glucuronide [extracellular] + Pi [cytosol]
   Genes: ABCC4

1396. HMR_7649
   estradiol-17beta 3-glucuronide [cytosol] → estradiol-17beta 3-glucuronide [endoplasmic reticulum]
   Genes: SLCO4A1 or SLCO1B3

1397. (reversible) (HMR_7649_REV)
   estradiol-17beta 3-glucuronide [endoplasmic reticulum] → estradiol-17beta 3-glucuronide [cytosol]
   Genes: SLCO4A1 or SLCO1B3

1398. 17-Beta-D-Glucuronide Transport (ATP-Dependent) (ESTRADIOLGLCt2)
   ATP [cytosol] + estradiol-17beta 3-glucuronide [cytosol] + H2O [cytosol] → ADP [cytosol] + estradiol-17beta 3-glucuronide [extracellular] + H+ [cytosol] + Pi [cytosol]
   Genes: ABCC4

1399. HMR_7902
   2 HCO3- [cytosol] + oxalate [extracellular] → 2 HCO3- [extracellular] + oxalate [cytosol]
   Genes: SLC26A1 or SLC26A2

1400. HMR_6531
   2 chloride [extracellular] + oxalate [cytosol] → 2 chloride [cytosol] + oxalate [extracellular]
   Genes: SLC26A6

1401. HMR_8736
   oxalate [cytosol] + 2 sulfate [extracellular] → oxalate [extracellular] + 2 sulfate [cytosol]
   Genes: SLC26A6

1402. HMR_6530
   chloride [extracellular] + 2 sulfate [cytosol] → chloride [cytosol] + 2 sulfate [extracellular]
   Genes: SLC26A6

1403. HMR_9590
   2 H+ [extracellular] + sulfate [extracellular] → 2 H+ [cytosol] + sulfate [cytosol]
   Genes: SLC26A1 or SLC26A2

1404. (reversible) (HMR_4863_REV)
   succinate [mitochondria] + sulfate [cytosol] → succinate [cytosol] + sulfate [mitochondria]
   Genes: SLC25A10

1405. HMR_4863
   succinate [cytosol] + sulfate [mitochondria] → succinate [mitochondria] + sulfate [cytosol]
   Genes: SLC25A10

1406. HMR_4854
   fumarate [cytosol] + succinate [mitochondria] → fumarate [mitochondria] + succinate [cytosol]
   Genes: SLC25A10

1407. HMR_3971
   fumarate [mitochondria] + Pi [cytosol] → fumarate [cytosol] + Pi [mitochondria]
   Genes: SLC25A10

1408. HMR_4855
   fumarate [cytosol] + malate [mitochondria] → fumarate [mitochondria] + malate [cytosol]
   Genes: SLC25A11

1409. (reversible) (HMR_4854_REV)
   fumarate [mitochondria] + succinate [cytosol] → fumarate [cytosol] + succinate [mitochondria]
   Genes: SLC25A10

1410. HMR_6521
   fumarate [cytosol] + thiosulfate [mitochondria] → fumarate [mitochondria] + thiosulfate [cytosol]
   Genes: SLC25A10

1411. (reversible) (HMR_4855_REV)
   fumarate [mitochondria] + malate [cytosol] → fumarate [cytosol] + malate [mitochondria]
   Genes: SLC25A11

1412. HMR_8741
   fumarate [cytosol] + sulfite [mitochondria] → fumarate [mitochondria] + sulfite [cytosol]
   Genes: SLC25A10

1413. (reversible) (HMR_6521_REV)
   fumarate [mitochondria] + thiosulfate [cytosol] → fumarate [cytosol] + thiosulfate [mitochondria]
   Genes: SLC25A10

1414. HMR_8742
   fumarate [cytosol] + sulfate [mitochondria] → fumarate [mitochondria] + sulfate [cytosol]
   Genes: SLC25A10

1415. (reversible) (HMR_8741_REV)
   fumarate [mitochondria] + sulfite [cytosol] → fumarate [cytosol] + sulfite [mitochondria]
   Genes: SLC25A10

1416. (reversible) (HMR_3971_REV)
   fumarate [cytosol] + Pi [mitochondria] → fumarate [mitochondria] + Pi [cytosol]
   Genes: SLC25A10

1417. (reversible) (HMR_8742_REV)
   fumarate [mitochondria] + sulfate [cytosol] → fumarate [cytosol] + sulfate [mitochondria]
   Genes: SLC25A10

1418. HMR_4867
   malate [cytosol] + sulfate [mitochondria] → malate [mitochondria] + sulfate [cytosol]
   Genes: SLC25A10

1419. HMR_4865
   malate [mitochondria] + Pi [cytosol] → malate [cytosol] + Pi [mitochondria]
   Genes: SLC25A10

1420. HMR_4868
   malate [cytosol] + sulfite [mitochondria] → malate [mitochondria] + sulfite [cytosol]
   Genes: SLC25A10

1421. HMR_6291
   H+ [cytosol] + isocitrate [cytosol] + malate [mitochondria] → H+ [mitochondria] + isocitrate [mitochondria] + malate [cytosol]
   Genes: SLC25A1

1422. HMR_6297
   isocitrate [mitochondria] + PEP [cytosol] → isocitrate [cytosol] + PEP [mitochondria]
   Genes: SLC25A1

1423. HMR_6292
   H+ [cytosol] + isocitrate [cytosol] + oxalate [mitochondria] → H+ [mitochondria] + isocitrate [mitochondria] + oxalate [cytosol]
   Genes: SLC25A1

1424. Mitochondrial Carrier (Mc) Tcdb:2.A.29.7.2 (r0913)
   isocitrate [mitochondria] + malate [cytosol] → isocitrate [cytosol] + malate [mitochondria]
   Genes: SLC25A1

1425. HMR_6986
   isocitrate [cytosol] → isocitrate [peroxisome]

1426. (reversible) (HMR_6986_REV)
   isocitrate [peroxisome] → isocitrate [cytosol]

1427. (reversible) (HMR_4972_REV)
   citrate [mitochondria] + isocitrate [cytosol] → citrate [cytosol] + isocitrate [mitochondria]
   Genes: SLC25A1

1428. HMR_6287
   citrate [cytosol] + H+ [cytosol] + succinate [mitochondria] → citrate [mitochondria] + H+ [mitochondria] + succinate [cytosol]
   Genes: SLC25A1

1429. HMR_4971
   citrate [mitochondria] + PEP [cytosol] → citrate [cytosol] + PEP [mitochondria]
   Genes: SLC25A1

1430. HMR_6288
   citrate [cytosol] + H+ [cytosol] + oxalate [mitochondria] → citrate [mitochondria] + H+ [mitochondria] + oxalate [cytosol]
   Genes: SLC25A1

1431. Mitochondrial Carrier (Mc) Tcdb:2.A.29.7.2 (r2374)
   citrate [mitochondria] + oxalate [cytosol] → citrate [cytosol] + oxalate [mitochondria]
   Genes: SLC25A1

1432. Citrate Transport, Mitochondrial (CITtam), EC 4.2.1.56
   citrate [cytosol] + malate [mitochondria] → citrate [mitochondria] + malate [cytosol]
   Genes: SLC25A1

1433. Citrate Transport, Mitochondrial (reversible) (CITtam_REV), EC 4.2.1.56
   citrate [mitochondria] + malate [cytosol] → citrate [cytosol] + malate [mitochondria]
   Genes: SLC25A1

1434. Mitochondrial Carrier (Mc) Tcdb:2.A.29.7.2 (r0915)
   citrate [cytosol] + succinate [mitochondria] → citrate [mitochondria] + succinate [cytosol]
   Genes: SLC25A1

1435. Mitochondrial Carrier (Mc) Tcdb:2.A.29.7.2 (reversible) (r0915_REV)
   citrate [mitochondria] + succinate [cytosol] → citrate [cytosol] + succinate [mitochondria]
   Genes: SLC25A1

1436. (reversible) (HMR_4971_REV)
   citrate [cytosol] + PEP [mitochondria] → citrate [mitochondria] + PEP [cytosol]
   Genes: SLC25A1

1437. (reversible) (HMR_6276_REV)
   cis-aconitate [mitochondria] + citrate [cytosol] → cis-aconitate [cytosol] + citrate [mitochondria]
   Genes: SLC25A1

1438. HMR_6294
   cis-aconitate [cytosol] + H+ [cytosol] + succinate [mitochondria] → cis-aconitate [mitochondria] + H+ [mitochondria] + succinate [cytosol]
   Genes: SLC25A1

1439. Mitochondrial Carrier (Mc) Tcdb:2.A.29.7.2 (r2378)
   cis-aconitate [mitochondria] + succinate [cytosol] → cis-aconitate [cytosol] + succinate [mitochondria]
   Genes: SLC25A1

1440. HMR_6295
   cis-aconitate [cytosol] + H+ [cytosol] + malate [mitochondria] → cis-aconitate [mitochondria] + H+ [mitochondria] + malate [cytosol]
   Genes: SLC25A1

1441. Mitochondrial Carrier (Mc) Tcdb:2.A.29.7.2 (r2379)
   cis-aconitate [mitochondria] + malate [cytosol] → cis-aconitate [cytosol] + malate [mitochondria]
   Genes: SLC25A1

1442. HMR_6296
   cis-aconitate [cytosol] + H+ [cytosol] + oxalate [mitochondria] → cis-aconitate [mitochondria] + H+ [mitochondria] + oxalate [cytosol]
   Genes: SLC25A1

1443. Mitochondrial Carrier (Mc) Tcdb:2.A.29.7.2 (r2380)
   cis-aconitate [mitochondria] + oxalate [cytosol] → cis-aconitate [cytosol] + oxalate [mitochondria]
   Genes: SLC25A1

1444. (reversible) (HMR_6298_REV)
   cis-aconitate [cytosol] + PEP [mitochondria] → cis-aconitate [mitochondria] + PEP [cytosol]
   Genes: SLC25A1

1445. (reversible) (HMR_6277_REV)
   cis-aconitate [mitochondria] + isocitrate [cytosol] → cis-aconitate [cytosol] + isocitrate [mitochondria]
   Genes: SLC25A1

1446. Mitochondrial Carrier (Mc) Tcdb:2.A.29.7.2 (reversible) (r2377_REV)
   AKG [mitochondria] + cis-aconitate [cytosol] → AKG [cytosol] + cis-aconitate [mitochondria]
   Genes: SLC25A1

1447. Mitochondrial Carrier (Mc) Tcdb:2.A.29.7.2 (reversible) (r2378_REV)
   cis-aconitate [cytosol] + succinate [mitochondria] → cis-aconitate [mitochondria] + succinate [cytosol]
   Genes: SLC25A1

1448. HMR_4864
   succinate [cytosol] + sulfite [mitochondria] → succinate [mitochondria] + sulfite [cytosol]
   Genes: SLC25A10

1449. HMR_4862
   Pi [cytosol] + succinate [mitochondria] → Pi [mitochondria] + succinate [cytosol]
   Genes: SLC25A10

1450. Mitochondrial Carrier (Mc) Tcdb:2.A.29.7.2 (r2375)
   isocitrate [mitochondria] + succinate [cytosol] → isocitrate [cytosol] + succinate [mitochondria]
   Genes: SLC25A1

1451. (reversible) (HMR_6297_REV)
   isocitrate [cytosol] + PEP [mitochondria] → isocitrate [mitochondria] + PEP [cytosol]
   Genes: SLC25A1

1452. Mitochondrial Carrier (Mc) Tcdb:2.A.29.7.2 (r2376)
   isocitrate [mitochondria] + oxalate [cytosol] → isocitrate [cytosol] + oxalate [mitochondria]
   Genes: SLC25A1

1453. Mitochondrial Carrier (Mc) Tcdb:2.A.29.7.2 (reversible) (r0913_REV)
   isocitrate [cytosol] + malate [mitochondria] → isocitrate [mitochondria] + malate [cytosol]
   Genes: SLC25A1

1454. HMR_6522
   malate [cytosol] + thiosulfate [mitochondria] → malate [mitochondria] + thiosulfate [cytosol]
   Genes: SLC25A10

1455. (reversible) (HMR_4867_REV)
   malate [mitochondria] + sulfate [cytosol] → malate [cytosol] + sulfate [mitochondria]
   Genes: SLC25A10

1456. (reversible) (HMR_4865_REV)
   malate [cytosol] + Pi [mitochondria] → malate [mitochondria] + Pi [cytosol]
   Genes: SLC25A10

1457. (reversible) (HMR_4868_REV)
   malate [mitochondria] + sulfite [cytosol] → malate [cytosol] + sulfite [mitochondria]
   Genes: SLC25A10

1458. HMR_4872
   malonate [cytosol] + sulfite [mitochondria] → malonate [mitochondria] + sulfite [cytosol]
   Genes: SLC25A10

1459. HMR_4870
   malonate [mitochondria] + Pi [cytosol] → malonate [cytosol] + Pi [mitochondria]
   Genes: SLC25A10

1460. HMR_4871
   malonate [cytosol] + sulfate [mitochondria] → malonate [mitochondria] + sulfate [cytosol]
   Genes: SLC25A10

1461. (reversible) (HMR_4871_REV)
   malonate [mitochondria] + sulfate [cytosol] → malonate [cytosol] + sulfate [mitochondria]
   Genes: SLC25A10

1462. (reversible) (HMR_4870_REV)
   malonate [cytosol] + Pi [mitochondria] → malonate [mitochondria] + Pi [cytosol]
   Genes: SLC25A10

1463. (reversible) (HMR_4872_REV)
   malonate [mitochondria] + sulfite [cytosol] → malonate [cytosol] + sulfite [mitochondria]
   Genes: SLC25A10

1464. (reversible) (HMR_4864_REV)
   succinate [mitochondria] + sulfite [cytosol] → succinate [cytosol] + sulfite [mitochondria]
   Genes: SLC25A10

1465. (reversible) (HMR_4862_REV)
   Pi [mitochondria] + succinate [cytosol] → Pi [cytosol] + succinate [mitochondria]
   Genes: SLC25A10

1466. Mitochondrial Carrier (Mc) Tcdb:2.A.29.7.2 (reversible) (r2375_REV)
   isocitrate [cytosol] + succinate [mitochondria] → isocitrate [mitochondria] + succinate [cytosol]
   Genes: SLC25A1

1467. (No1) (HMR_4184No1)
   2 ferricytochrome C [mitochondria] + H2O [cytosol] + sulfite [cytosol] + 9.8853e-06 prot_P51687 [extracellular] → 2 ferrocytochrome C [mitochondria] + 2 H+ [cytosol] + sulfate [cytosol]
   Genes: SUOX

1468. (reversible) (HMR_6522_REV)
   malate [mitochondria] + thiosulfate [cytosol] → malate [cytosol] + thiosulfate [mitochondria]
   Genes: SLC25A10

1469. Mitochondrial Carrier (Mc) Tcdb:2.A.29.7.2 (reversible) (r2379_REV)
   cis-aconitate [cytosol] + malate [mitochondria] → cis-aconitate [mitochondria] + malate [cytosol]
   Genes: SLC25A1

1470. Mitochondrial Carrier (Mc) Tcdb:2.A.29.7.2 (reversible) (r2376_REV)
   isocitrate [cytosol] + oxalate [mitochondria] → isocitrate [mitochondria] + oxalate [cytosol]
   Genes: SLC25A1

1471. (reversible) (HMR_6331_REV)
   oxalate [cytosol] + Pi [mitochondria] → oxalate [mitochondria] + Pi [cytosol]
   Genes: SLC25A10

1472. HMR_6331
   oxalate [mitochondria] + Pi [cytosol] → oxalate [cytosol] + Pi [mitochondria]
   Genes: SLC25A10

1473. Mitochondrial Carrier (Mc) Tcdb:2.A.29.7.2 (reversible) (r2374_REV)
   citrate [cytosol] + oxalate [mitochondria] → citrate [mitochondria] + oxalate [cytosol]
   Genes: SLC25A1

1474. Mitochondrial Carrier (Mc) Tcdb:2.A.29.7.2 (reversible) (r2380_REV)
   cis-aconitate [cytosol] + oxalate [mitochondria] → cis-aconitate [mitochondria] + oxalate [cytosol]
   Genes: SLC25A1

1475. Mitochondrial Carrier (Mc) Tcdb:2.A.29.7.2 (reversible) (r2373_REV)
   AKG [mitochondria] + citrate [cytosol] → AKG [cytosol] + citrate [mitochondria]
   Genes: SLC25A1

1476. HMR_8076
   2 HCO3- [cytosol] + Na+ [cytosol] → 2 HCO3- [extracellular] + Na+ [extracellular]
   Genes: SLC4A7 or SLC4A4

1477. HMR_8077
   3 HCO3- [cytosol] + Na+ [cytosol] → 3 HCO3- [extracellular] + Na+ [extracellular]
   Genes: SLC4A7 or SLC4A4

1478. HMR_8551
   HCO3- [cytosol] + leukotriene C4 [extracellular] → HCO3- [extracellular] + leukotriene C4 [cytosol]
   Genes: SLCO1B3

1479. HMR_1082
   leukotriene C4 [cytosol] → leukotriene C4 [extracellular]
   Genes: ABCC1

1480. HMR_8632
   bilirubin-monoglucuronoside [extracellular] + HCO3- [cytosol] → bilirubin-monoglucuronoside [cytosol] + HCO3- [extracellular]
   Genes: SLCO1B3

1481. HMR_8633
   ATP [cytosol] + bilirubin-monoglucuronoside [cytosol] + H2O [cytosol] → ADP [cytosol] + bilirubin-monoglucuronoside [extracellular] + Pi [cytosol]
   Genes: ABCC1

1482. Bilirubin Monoglucuronide Transport Mdr (BILGLCURte)
   ATP [cytosol] + bilirubin-monoglucuronoside [cytosol] + H2O [cytosol] → ADP [cytosol] + bilirubin-monoglucuronoside [extracellular] + H+ [cytosol] + Pi [cytosol]
   Genes: ABCC1

1483. Glucuronidated Compound Transport (BILGLCURtr)
   bilirubin-monoglucuronoside [cytosol] → bilirubin-monoglucuronoside [endoplasmic reticulum]

1484. HMR 1897 (HMR_1897)
   ATP [endoplasmic reticulum] + bilirubin-monoglucuronoside [endoplasmic reticulum] + H2O [endoplasmic reticulum] → ADP [endoplasmic reticulum] + bilirubin-monoglucuronoside [extracellular] + Pi [endoplasmic reticulum]
   Genes: ABCC1

1485. Glucuronidated Compound Transport (reversible) (BILGLCURtr_REV)
   bilirubin-monoglucuronoside [endoplasmic reticulum] → bilirubin-monoglucuronoside [cytosol]

1486. HMR_8659
   cholate [extracellular] + HCO3- [cytosol] → cholate [cytosol] + HCO3- [extracellular]
   Genes: SLCO1B3

1487. HMR_1849
   2 ATP [cytosol] + cholate [cytosol] + 2 H2O [cytosol] → 2 ADP [cytosol] + cholate [extracellular] + 2 Pi [cytosol]
   Genes: ABCC3

1488. HMR_8658
   ATP [cytosol] + cholate [cytosol] + H2O [cytosol] → ADP [cytosol] + cholate [extracellular] + Pi [cytosol]
   Genes: ABCC3

1489. ABC Bile Acid Transporter (CHOLATEt3), EC 2.7.7.15
   ATP [cytosol] + cholate [cytosol] + H2O [cytosol] → ADP [cytosol] + cholate [extracellular] + H+ [cytosol] + Pi [cytosol]
   Genes: ABCC3

1490. HMR_8847
   dehydroepiandrosterone sulfate [extracellular] + HCO3- [cytosol] → dehydroepiandrosterone sulfate [cytosol] + HCO3- [extracellular]
   Genes: SLCO1B3

1491. HMR_7951
   dehydroepiandrosterone sulfate [cytosol] → dehydroepiandrosterone sulfate [endoplasmic reticulum]

1492. (reversible) (HMR_7951_REV)
   dehydroepiandrosterone sulfate [endoplasmic reticulum] → dehydroepiandrosterone sulfate [cytosol]

1493. HMR_8879
   glycocholate [extracellular] + HCO3- [cytosol] → glycocholate [cytosol] + HCO3- [extracellular]
   Genes: SLCO1B3

1494. ABC Bile Acid Transporter (GCHOLAt3)
   ATP [cytosol] + glycocholate [cytosol] + H2O [cytosol] → ADP [cytosol] + glycocholate [extracellular] + H+ [cytosol] + Pi [cytosol]
   Genes: ABCC3

1495. Resistance-Nodulation-Cell Division (Rnd) Tcdb:2.A.60.1.14 (r2159)
   HCO3- [cytosol] + S-glutathionyl-ethacrynic acid [cytosol] + Chenodeoxycholate [extracellular] → HCO3- [extracellular] + S-glutathionyl-ethacrynic acid [extracellular] + Chenodeoxycholate [cytosol]
   Genes: SLCO1A2

1496. Transport by OATP1B Carriers into Extracellular Space (C05769te3)
   coproporphyrin I [extracellular] + HCO3- [cytosol] → coproporphyrin I [cytosol] + HCO3- [extracellular]
   Genes: SLCO1B3

1497. HMR_9649
   coproporphyrin I [cytosol] → coproporphyrin I [extracellular]

1498. (reversible) (HMR_9649_REV)
   coproporphyrin I [extracellular] → coproporphyrin I [cytosol]

1499. Transport by OATP1B Carriers into Extracellular Space (C05770te4), EC 3.6.3.44
   coproporphyrin III [extracellular] + HCO3- [cytosol] → coproporphyrin III [cytosol] + HCO3- [extracellular]
   Genes: SLCO1B3

1500. Transport by Atb Binding Cassette Transporter ABCc2 into Extracellular Space (C05770te)
   ATP [cytosol] + coproporphyrin III [cytosol] + H2O [cytosol] → ADP [cytosol] + coproporphyrin III [extracellular] + H+ [cytosol] + Pi [cytosol]
   Genes: ABCB6

1501. Chenodeoxycholic acid 3-sulfate transport via bicarbonate countertransport (HC02220t)
   HCO3- [cytosol] + sulfochenodeoxycholate [extracellular] → HCO3- [extracellular] + sulfochenodeoxycholate [cytosol]
   Genes: SLCO1B3

1502. Transport of Bile Acid, Sulfochenodeoxycholate, Active Transport (HC02220te)
   ATP [cytosol] + H2O [cytosol] + sulfochenodeoxycholate [cytosol] → ADP [cytosol] + H+ [cytosol] + Pi [cytosol] + sulfochenodeoxycholate [extracellular]
   Genes: ABCC3 or ABCG2 or ABCC4

1503. Taurocholic acid 3-sulfate transport via bicarbonate countertransport (TCA3St)
   HCO3- [cytosol] + Taurocholic acid 3-sulfate [extracellular] → HCO3- [extracellular] + Taurocholic acid 3-sulfate [cytosol]
   Genes: SLCO1B3

1504. Taurocholic acid 3-sulfate ABC bile acid transporter (TCA3Sabc)
   ATP [cytosol] + H2O [cytosol] + Taurocholic acid 3-sulfate [cytosol] → ADP [cytosol] + H+ [cytosol] + Pi [cytosol] + Taurocholic acid 3-sulfate [extracellular]
   Genes: ABCC3 or ABCG2 or ABCC4

1505. Taurochenodeoxycholic acid 3-sulfate transport via bicarbonate countertransport (TCDCA3St)
   HCO3- [cytosol] + Taurochenodeoxycholic acid 3-sulfate [extracellular] → HCO3- [extracellular] + Taurochenodeoxycholic acid 3-sulfate [cytosol]
   Genes: SLCO1B3

1506. Taurochenodeoxycholic acid 3-sulfate ABC bile acid transporter (TCDCA3Sabc)
   ATP [cytosol] + H2O [cytosol] + Taurochenodeoxycholic acid 3-sulfate [cytosol] → ADP [cytosol] + H+ [cytosol] + Pi [cytosol] + Taurochenodeoxycholic acid 3-sulfate [extracellular]
   Genes: ABCC3 or ABCG2 or ABCC4

1507. Taurodeoxycholic acid 3-sulfate transport via bicarbonate countertransport (TDCA3St)
   HCO3- [cytosol] + Taurodeoxycholic acid 3-sulfate [extracellular] → HCO3- [extracellular] + Taurodeoxycholic acid 3-sulfate [cytosol]
   Genes: SLCO1B3

1508. Taurodeoxycholic acid 3-sulfate ABC bile acid transporter (TDCA3Sabc)
   ATP [cytosol] + H2O [cytosol] + Taurodeoxycholic acid 3-sulfate [cytosol] → ADP [cytosol] + H+ [cytosol] + Pi [cytosol] + Taurodeoxycholic acid 3-sulfate [extracellular]
   Genes: ABCC3 or ABCG2 or ABCC4

1509. taurohyocholic acid transport via bicarbonate countertransport (THYOCHOLt)
   HCO3- [cytosol] + Taurohyocholic acid; N-(3alpha,6alpha,7alpha-Trihydroxy-5beta-cholan-24-oyl)taurine [extracellular] → HCO3- [extracellular] + Taurohyocholic acid; N-(3alpha,6alpha,7alpha-Trihydroxy-5beta-cholan-24-oyl)taurine [cytosol]
   Genes: SLCO1B3 or SLC51A

1510. taurohyocholic acid ABC bile acid transporter (THYOCHOLabc)
   ATP [cytosol] + H2O [cytosol] + Taurohyocholic acid; N-(3alpha,6alpha,7alpha-Trihydroxy-5beta-cholan-24-oyl)taurine [cytosol] → ADP [cytosol] + H+ [cytosol] + Pi [cytosol] + Taurohyocholic acid; N-(3alpha,6alpha,7alpha-Trihydroxy-5beta-cholan-24-oyl)taurine [extracellular]
   Genes: ABCC3

1511. Tauroursodeoxycholic acid 3-sulfate transport via bicarbonate countertransport (TUDCA3St)
   HCO3- [cytosol] + Tauroursodeoxycholic acid 3-sulfate [extracellular] → HCO3- [extracellular] + Tauroursodeoxycholic acid 3-sulfate [cytosol]
   Genes: SLCO1B3

1512. Tauroursodeoxycholic acid 3-sulfate ABC bile acid transporter (TUDCA3Sabc)
   ATP [cytosol] + H2O [cytosol] + Tauroursodeoxycholic acid 3-sulfate [cytosol] → ADP [cytosol] + H+ [cytosol] + Pi [cytosol] + Tauroursodeoxycholic acid 3-sulfate [extracellular]
   Genes: ABCC3 or ABCG2 or ABCC4

1513. Ursocholic acid transport via bicarbonate countertransport (UCHOLt)
   HCO3- [cytosol] + Ursocholic acid; 3alpha,7beta,12alpha-Trihydroxy-5beta-cholan-24-oic acid; 3alpha,7beta,12alpha-Trihydroxy-5beta-cholanic acid; 7beta-Hydroxyisocholic acid; 7-Epicholic acid [extracellular] → HCO3- [extracellular] + Ursocholic acid; 3alpha,7beta,12alpha-Trihydroxy-5beta-cholan-24-oic acid; 3alpha,7beta,12alpha-Trihydroxy-5beta-cholanic acid; 7beta-Hydroxyisocholic acid; 7-Epicholic acid [cytosol]
   Genes: SLCO1B3 or SLC51A

1514. Ursocholic acid ABC bile acid transporter (UCHOLabc)
   ATP [cytosol] + H2O [cytosol] + Ursocholic acid; 3alpha,7beta,12alpha-Trihydroxy-5beta-cholan-24-oic acid; 3alpha,7beta,12alpha-Trihydroxy-5beta-cholanic acid; 7beta-Hydroxyisocholic acid; 7-Epicholic acid [cytosol] → ADP [cytosol] + H+ [cytosol] + Pi [cytosol] + Ursocholic acid; 3alpha,7beta,12alpha-Trihydroxy-5beta-cholan-24-oic acid; 3alpha,7beta,12alpha-Trihydroxy-5beta-cholanic acid; 7beta-Hydroxyisocholic acid; 7-Epicholic acid [extracellular]
   Genes: ABCC3 or ABCC4

1515. Ursodeoxycholic acid 3-sulfate transport via bicarbonate countertransport (UDCA3St)
   HCO3- [cytosol] + Ursodeoxycholic acid 3-sulfate [extracellular] → HCO3- [extracellular] + Ursodeoxycholic acid 3-sulfate [cytosol]
   Genes: SLCO1B3

1516. Ursodeoxycholic acid 3-sulfate ABC bile acid transporter (UDCA3Sabc)
   ATP [cytosol] + H2O [cytosol] + Ursodeoxycholic acid 3-sulfate [cytosol] → ADP [cytosol] + H+ [cytosol] + Pi [cytosol] + Ursodeoxycholic acid 3-sulfate [extracellular]
   Genes: ABCC3 or ABCG2 or ABCC4

1517. Ursodeoxycholic acid transport via bicarbonate countertransport (UDCHOLt)
   HCO3- [cytosol] + ursodeoxycholate [extracellular] → HCO3- [extracellular] + ursodeoxycholate [cytosol]
   Genes: SLCO1B3 or SLC51A

1518. Transport of Bile Acid, Ursodeoxycholate, Active Transport (HC02194te)
   ATP [cytosol] + H2O [cytosol] + ursodeoxycholate [cytosol] → ADP [cytosol] + H+ [cytosol] + Pi [cytosol] + ursodeoxycholate [extracellular]
   Genes: ABCC3 or ABCC4

1519. Bicarbonate Transport (HCl/ (Hcl/NaHCO3 Exchange) (reversible) (NAHCO3_HCLt_REV)
   chloride [extracellular] + H+ [extracellular] + HCO3- [cytosol] + Na+ [cytosol] → chloride [cytosol] + H+ [cytosol] + HCO3- [extracellular] + Na+ [extracellular]
   Genes: SLC4A8

1520. Transport of Taurodeoxycholate, Antiport with Bicarbonate (reversible) (C05463t2_REV)
   HCO3- [cytosol] + taurodeoxycholate [extracellular] → HCO3- [extracellular] + taurodeoxycholate [cytosol]

1521. Transport of Taurodeoxycholate (C05463t1)
   ATP [cytosol] + H2O [cytosol] + taurodeoxycholate [cytosol] → ADP [cytosol] + H+ [cytosol] + Pi [cytosol] + taurodeoxycholate [extracellular]
   Genes: ABCC3

1522. HMR_8935
   ATP [cytosol] + H2O [cytosol] + prostaglandin E2 [cytosol] → ADP [cytosol] + Pi [cytosol] + prostaglandin E2 [extracellular]
   Genes: ABCC4

1523. HMR_6246
   prostaglandin E2 [extracellular] → prostaglandin E2 [cytosol]
   Genes: SLC22A3 or SLCO3A1

1524. Prostaglandine E2 Transport (ATP-Dependent) (PROSTGE2t3)
   ATP [cytosol] + H2O [cytosol] + prostaglandin E2 [cytosol] → ADP [cytosol] + H+ [cytosol] + Pi [cytosol] + prostaglandin E2 [extracellular]
   Genes: ABCC4

1525. HMR_6056
   triiodothyronine [cytosol] → triiodothyronine [extracellular]
   Genes: SLC16A2

1526. (reversible) (HMR_6056_REV)
   triiodothyronine [extracellular] → triiodothyronine [cytosol]
   Genes: SLC16A2

1527. HMR_6055
   thyroxine [cytosol] → thyroxine [extracellular]
   Genes: SLCO4A1 or SLC16A2 or SLCO3A1

1528. (reversible) (HMR_6055_REV)
   thyroxine [extracellular] → thyroxine [cytosol]
   Genes: SLCO4A1 or SLC16A2 or SLCO3A1

1529. HMR_6392
   ATP [cytosol] + H2O [cytosol] + sulfotaurolithocholate [cytosol] → ADP [cytosol] + Pi [cytosol] + sulfotaurolithocholate [extracellular]
   Genes: ABCC1

1530. ATP-Binding Cassette (ABC) Tcdb:3.A.1.208.8 (r2505)
   ATP [cytosol] + H2O [cytosol] + sulfotaurolithocholate [cytosol] → ADP [cytosol] + H+ [cytosol] + Pi [cytosol] + sulfotaurolithocholate [extracellular]
   Genes: ABCC1

1531. ATP-Binding Cassette (ABC) Tcdb:3.A.1.208.15 (r1531), EC 2.3.1.86
   ATP [cytosol] + glutathionyl-leukotriene C4 [cytosol] + H2O [cytosol] → ADP [cytosol] + glutathionyl-leukotriene C4 [extracellular] + H+ [cytosol] + Pi [cytosol]
   Genes: ABCC5